One subsystem of mbry_add_from_modelseed_1 (xinlia/BuildGEM), a genome-scale metabolic model of Methylocystis bryophila: 5 reactions.
The model file names no subsystems; reactions are grouped by the subsystem or pathway that their identifiers have in BiGG, VMH, KEGG or MetaCyc, so a group may be only a fragment of its pathway.

1. 3-Hydroxypropionyl-CoA hydro-lyase, EC 4.2.1.116, 4.2.1.17
   3-Hydroxypropanoyl-CoA <-> Acrylyl-CoA + H2O  (cytosol)

2. 3-Oxopropanoate:NAD+ oxidoreductase (decarboxylating, CoA-acetylating), EC 1.2.1.18, 1.2.1.27
   NAD + CoA + 3-Oxopropanoate -> NADH + CO2 + Acetyl-CoA  (cytosol)

3. (R)-Pantoate:beta-alanine ligase (AMP-forming), EC 6.3.2.1
   beta-Alanine + Pantoate + ATP -> PAN + PPi + AMP + 2 H+  (cytosol)

4. 3-aminopropanal:NAD+ oxidoreductase, EC 1.2.1.-, 1.2.1.19, 1.2.1.3
   NADH + 2 H+ + beta-Alanine -> 3-Aminopropanal + H2O + NAD  (cytosol)

5. 3-Oxopropanoate:NADP+ oxidoreductase (decarboxylating, CoA-acetylating), EC 1.2.1.18
   NADP + CoA + 3-Oxopropanoate -> NADPH + CO2 + Acetyl-CoA  (cytosol)

Subsystem: beta-Alanine metabolism